Pancreatic triacylglycerol lipase (gene PNLIP, UniProt P16233, HMDBP00221, locus 10q26.1); also called PL, Pancreatic lipase, PTL (part 9 of 28)

Organism: Homo sapiens

Associated metabolites
TG(20:0/20:5(5Z,8Z,11Z,14Z,17Z)/22:4(7Z,10Z,13Z,16Z)); TG(20:0/20:5(5Z,8Z,11Z,14Z,17Z)/22:5(4Z,7Z,10Z,13Z,16Z)); TG(20:0/20:5(5Z,8Z,11Z,14Z,17Z)/18:3(9Z,12Z,15Z)); TG(20:0/20:5(5Z,8Z,11Z,14Z,17Z)/18:4(6Z,9Z,12Z,15Z)); TG(20:0/20:5(5Z,8Z,11Z,14Z,17Z)/20:4(8Z,11Z,14Z,17Z)); TG(20:0/20:5(5Z,8Z,11Z,14Z,17Z)/20:5(5Z,8Z,11Z,14Z,17Z)); TG(20:0/20:5(5Z,8Z,11Z,14Z,17Z)/22:5(7Z,10Z,13Z,16Z,19Z)); TG(20:0/20:5(5Z,8Z,11Z,14Z,17Z)/22:6(4Z,7Z,10Z,13Z,16Z,19Z)); TG(20:0/20:5(5Z,8Z,11Z,14Z,17Z)/O-18:0); TG(20:0/22:5(7Z,10Z,13Z,16Z,19Z)/20:0); TG(20:0/22:5(7Z,10Z,13Z,16Z,19Z)/22:0); TG(20:0/22:5(7Z,10Z,13Z,16Z,19Z)/24:0); TG(20:0/22:5(7Z,10Z,13Z,16Z,19Z)/14:1(9Z)); TG(20:0/22:5(7Z,10Z,13Z,16Z,19Z)/16:1(9Z)); TG(20:0/22:5(7Z,10Z,13Z,16Z,19Z)/18:1(11Z)); TG(20:0/22:5(7Z,10Z,13Z,16Z,19Z)/18:1(9Z)); TG(20:0/22:5(7Z,10Z,13Z,16Z,19Z)/20:1(11Z)); TG(20:0/22:5(7Z,10Z,13Z,16Z,19Z)/20:3(5Z,8Z,11Z)); TG(20:0/22:5(7Z,10Z,13Z,16Z,19Z)/22:1(13Z)); TG(20:0/22:5(7Z,10Z,13Z,16Z,19Z)/24:1(15Z)); TG(20:0/22:5(7Z,10Z,13Z,16Z,19Z)/18:2(9Z,12Z)); TG(20:0/22:5(7Z,10Z,13Z,16Z,19Z)/18:3(6Z,9Z,12Z)); TG(20:0/22:5(7Z,10Z,13Z,16Z,19Z)/20:2n6); TG(20:0/22:5(7Z,10Z,13Z,16Z,19Z)/20:3n6); TG(20:0/22:5(7Z,10Z,13Z,16Z,19Z)/20:4(5Z,8Z,11Z,14Z)); TG(20:0/22:5(7Z,10Z,13Z,16Z,19Z)/22:2(13Z,16Z)); TG(20:0/22:5(7Z,10Z,13Z,16Z,19Z)/22:4(7Z,10Z,13Z,16Z)); TG(20:0/22:5(7Z,10Z,13Z,16Z,19Z)/22:5(4Z,7Z,10Z,13Z,16Z)); TG(20:0/22:5(7Z,10Z,13Z,16Z,19Z)/18:3(9Z,12Z,15Z)); TG(20:0/22:5(7Z,10Z,13Z,16Z,19Z)/18:4(6Z,9Z,12Z,15Z)); TG(20:0/22:5(7Z,10Z,13Z,16Z,19Z)/20:4(8Z,11Z,14Z,17Z)); TG(20:0/22:5(7Z,10Z,13Z,16Z,19Z)/20:5(5Z,8Z,11Z,14Z,17Z)); TG(20:0/22:5(7Z,10Z,13Z,16Z,19Z)/22:5(7Z,10Z,13Z,16Z,19Z)); TG(20:0/22:5(7Z,10Z,13Z,16Z,19Z)/22:6(4Z,7Z,10Z,13Z,16Z,19Z)); TG(20:0/22:5(7Z,10Z,13Z,16Z,19Z)/O-18:0); TG(20:0/22:6(4Z,7Z,10Z,13Z,16Z,19Z)/20:0); TG(20:0/22:6(4Z,7Z,10Z,13Z,16Z,19Z)/22:0); TG(20:0/22:6(4Z,7Z,10Z,13Z,16Z,19Z)/24:0); TG(20:0/22:6(4Z,7Z,10Z,13Z,16Z,19Z)/14:1(9Z)); TG(20:0/22:6(4Z,7Z,10Z,13Z,16Z,19Z)/16:1(9Z)); TG(20:0/22:6(4Z,7Z,10Z,13Z,16Z,19Z)/18:1(11Z)); TG(20:0/22:6(4Z,7Z,10Z,13Z,16Z,19Z)/18:1(9Z)); TG(20:0/22:6(4Z,7Z,10Z,13Z,16Z,19Z)/20:1(11Z)); TG(20:0/22:6(4Z,7Z,10Z,13Z,16Z,19Z)/20:3(5Z,8Z,11Z)); TG(20:0/22:6(4Z,7Z,10Z,13Z,16Z,19Z)/22:1(13Z)); TG(20:0/22:6(4Z,7Z,10Z,13Z,16Z,19Z)/24:1(15Z)); TG(20:0/22:6(4Z,7Z,10Z,13Z,16Z,19Z)/18:2(9Z,12Z)); TG(20:0/22:6(4Z,7Z,10Z,13Z,16Z,19Z)/18:3(6Z,9Z,12Z)); TG(20:0/22:6(4Z,7Z,10Z,13Z,16Z,19Z)/20:2n6); TG(20:0/22:6(4Z,7Z,10Z,13Z,16Z,19Z)/20:3n6); TG(20:0/22:6(4Z,7Z,10Z,13Z,16Z,19Z)/20:4(5Z,8Z,11Z,14Z)); TG(20:0/22:6(4Z,7Z,10Z,13Z,16Z,19Z)/22:2(13Z,16Z)); TG(20:0/22:6(4Z,7Z,10Z,13Z,16Z,19Z)/22:4(7Z,10Z,13Z,16Z)); TG(20:0/22:6(4Z,7Z,10Z,13Z,16Z,19Z)/22:5(4Z,7Z,10Z,13Z,16Z)); TG(20:0/22:6(4Z,7Z,10Z,13Z,16Z,19Z)/18:3(9Z,12Z,15Z)); TG(20:0/22:6(4Z,7Z,10Z,13Z,16Z,19Z)/18:4(6Z,9Z,12Z,15Z)); TG(20:0/22:6(4Z,7Z,10Z,13Z,16Z,19Z)/20:4(8Z,11Z,14Z,17Z)); TG(20:0/22:6(4Z,7Z,10Z,13Z,16Z,19Z)/20:5(5Z,8Z,11Z,14Z,17Z)); TG(20:0/22:6(4Z,7Z,10Z,13Z,16Z,19Z)/22:5(7Z,10Z,13Z,16Z,19Z)); TG(20:0/22:6(4Z,7Z,10Z,13Z,16Z,19Z)/22:6(4Z,7Z,10Z,13Z,16Z,19Z)); TG(20:0/22:6(4Z,7Z,10Z,13Z,16Z,19Z)/O-18:0); TG(20:0/O-18:0/20:0); TG(20:0/O-18:0/22:0); TG(20:0/O-18:0/24:0); TG(20:0/O-18:0/14:1(9Z)); TG(20:0/O-18:0/16:1(9Z)); TG(20:0/O-18:0/18:1(11Z)); TG(20:0/O-18:0/18:1(9Z)); TG(20:0/O-18:0/20:1(11Z)); TG(20:0/O-18:0/20:3(5Z,8Z,11Z)); TG(20:0/O-18:0/22:1(13Z)); TG(20:0/O-18:0/24:1(15Z)); TG(20:0/O-18:0/18:2(9Z,12Z)); TG(20:0/O-18:0/18:3(6Z,9Z,12Z)); TG(20:0/O-18:0/20:2n6); TG(20:0/O-18:0/20:3n6); TG(20:0/O-18:0/20:4(5Z,8Z,11Z,14Z)); TG(20:0/O-18:0/22:2(13Z,16Z)); TG(20:0/O-18:0/22:4(7Z,10Z,13Z,16Z)); TG(20:0/O-18:0/22:5(4Z,7Z,10Z,13Z,16Z)); TG(20:0/O-18:0/18:3(9Z,12Z,15Z)); TG(20:0/O-18:0/18:4(6Z,9Z,12Z,15Z)); TG(20:0/O-18:0/20:4(8Z,11Z,14Z,17Z)); TG(20:0/O-18:0/20:5(5Z,8Z,11Z,14Z,17Z)); TG(20:0/O-18:0/22:5(7Z,10Z,13Z,16Z,19Z)); TG(20:0/O-18:0/22:6(4Z,7Z,10Z,13Z,16Z,19Z)); TG(22:0/14:0/22:0); TG(22:0/14:0/24:0); TG(22:0/14:0/14:1(9Z)); TG(22:0/14:0/16:1(9Z)); TG(22:0/14:0/18:1(11Z)); TG(22:0/14:0/18:1(9Z)); TG(22:0/14:0/20:1(11Z)); TG(22:0/14:0/20:3(5Z,8Z,11Z)); TG(22:0/14:0/22:1(13Z)); TG(22:0/14:0/24:1(15Z)); TG(22:0/14:0/18:2(9Z,12Z)); TG(22:0/14:0/18:3(6Z,9Z,12Z)); TG(22:0/14:0/20:2n6); TG(22:0/14:0/20:3n6); TG(22:0/14:0/20:4(5Z,8Z,11Z,14Z)); TG(22:0/14:0/22:2(13Z,16Z)); TG(22:0/14:0/22:4(7Z,10Z,13Z,16Z)); TG(22:0/14:0/22:5(4Z,7Z,10Z,13Z,16Z)); TG(22:0/14:0/18:3(9Z,12Z,15Z)); TG(22:0/14:0/18:4(6Z,9Z,12Z,15Z)); TG(22:0/14:0/20:4(8Z,11Z,14Z,17Z)); TG(22:0/14:0/20:5(5Z,8Z,11Z,14Z,17Z)); TG(22:0/14:0/22:5(7Z,10Z,13Z,16Z,19Z)); TG(22:0/14:0/22:6(4Z,7Z,10Z,13Z,16Z,19Z)); TG(22:0/14:0/O-18:0); TG(22:0/15:0/22:0); TG(22:0/15:0/24:0); TG(22:0/15:0/14:1(9Z)); TG(22:0/15:0/16:1(9Z)); TG(22:0/15:0/18:1(11Z)); TG(22:0/15:0/18:1(9Z)); TG(22:0/15:0/20:1(11Z)); TG(22:0/15:0/20:3(5Z,8Z,11Z)); TG(22:0/15:0/22:1(13Z)); TG(22:0/15:0/24:1(15Z)); TG(22:0/15:0/18:2(9Z,12Z)); TG(22:0/15:0/18:3(6Z,9Z,12Z)); TG(22:0/15:0/20:2n6); TG(22:0/15:0/20:3n6); TG(22:0/15:0/20:4(5Z,8Z,11Z,14Z)); TG(22:0/15:0/22:2(13Z,16Z)); TG(22:0/15:0/22:4(7Z,10Z,13Z,16Z)); TG(22:0/15:0/22:5(4Z,7Z,10Z,13Z,16Z)); TG(22:0/15:0/18:3(9Z,12Z,15Z)); TG(22:0/15:0/18:4(6Z,9Z,12Z,15Z)); TG(22:0/15:0/20:4(8Z,11Z,14Z,17Z)); TG(22:0/15:0/20:5(5Z,8Z,11Z,14Z,17Z)); TG(22:0/15:0/22:5(7Z,10Z,13Z,16Z,19Z)); TG(22:0/15:0/22:6(4Z,7Z,10Z,13Z,16Z,19Z)); TG(22:0/15:0/O-18:0); TG(22:0/16:0/22:0); TG(22:0/16:0/24:0); TG(22:0/16:0/14:1(9Z)); TG(22:0/16:0/16:1(9Z)); TG(22:0/16:0/18:1(11Z)); TG(22:0/16:0/18:1(9Z)); TG(22:0/16:0/20:1(11Z)); TG(22:0/16:0/20:3(5Z,8Z,11Z)); TG(22:0/16:0/22:1(13Z)); TG(22:0/16:0/24:1(15Z)); TG(22:0/16:0/18:2(9Z,12Z)); TG(22:0/16:0/18:3(6Z,9Z,12Z)); TG(22:0/16:0/20:2n6); TG(22:0/16:0/20:3n6); TG(22:0/16:0/20:4(5Z,8Z,11Z,14Z)); TG(22:0/16:0/22:2(13Z,16Z)); TG(22:0/16:0/22:4(7Z,10Z,13Z,16Z)); TG(22:0/16:0/22:5(4Z,7Z,10Z,13Z,16Z)); TG(22:0/16:0/18:3(9Z,12Z,15Z)); TG(22:0/16:0/18:4(6Z,9Z,12Z,15Z)); TG(22:0/16:0/20:4(8Z,11Z,14Z,17Z)); TG(22:0/16:0/20:5(5Z,8Z,11Z,14Z,17Z)); TG(22:0/16:0/22:5(7Z,10Z,13Z,16Z,19Z)); TG(22:0/16:0/22:6(4Z,7Z,10Z,13Z,16Z,19Z)); TG(22:0/16:0/O-18:0); TG(22:0/18:0/22:0); TG(22:0/18:0/24:0); TG(22:0/18:0/14:1(9Z)); TG(22:0/18:0/16:1(9Z)); TG(22:0/18:0/18:1(11Z)); TG(22:0/18:0/18:1(9Z)); TG(22:0/18:0/20:1(11Z)); TG(22:0/18:0/20:3(5Z,8Z,11Z)); TG(22:0/18:0/22:1(13Z)); TG(22:0/18:0/24:1(15Z)); TG(22:0/18:0/18:2(9Z,12Z)); TG(22:0/18:0/18:3(6Z,9Z,12Z)); TG(22:0/18:0/20:2n6); TG(22:0/18:0/20:3n6); TG(22:0/18:0/20:4(5Z,8Z,11Z,14Z)); TG(22:0/18:0/22:2(13Z,16Z)); TG(22:0/18:0/22:4(7Z,10Z,13Z,16Z)); TG(22:0/18:0/22:5(4Z,7Z,10Z,13Z,16Z)); TG(22:0/18:0/18:3(9Z,12Z,15Z)); TG(22:0/18:0/18:4(6Z,9Z,12Z,15Z)); TG(22:0/18:0/20:4(8Z,11Z,14Z,17Z)); TG(22:0/18:0/20:5(5Z,8Z,11Z,14Z,17Z)); TG(22:0/18:0/22:5(7Z,10Z,13Z,16Z,19Z)); TG(22:0/18:0/22:6(4Z,7Z,10Z,13Z,16Z,19Z)); TG(22:0/18:0/O-18:0); TG(22:0/20:0/22:0); TG(22:0/20:0/24:0); TG(22:0/20:0/14:1(9Z)); TG(22:0/20:0/16:1(9Z)); TG(22:0/20:0/18:1(11Z)); TG(22:0/20:0/18:1(9Z)); TG(22:0/20:0/20:1(11Z)); TG(22:0/20:0/20:3(5Z,8Z,11Z)); TG(22:0/20:0/22:1(13Z)); TG(22:0/20:0/24:1(15Z)); TG(22:0/20:0/18:2(9Z,12Z)); TG(22:0/20:0/18:3(6Z,9Z,12Z)); TG(22:0/20:0/20:2n6); TG(22:0/20:0/20:3n6); TG(22:0/20:0/20:4(5Z,8Z,11Z,14Z)); TG(22:0/20:0/22:2(13Z,16Z)); TG(22:0/20:0/22:4(7Z,10Z,13Z,16Z)); TG(22:0/20:0/22:5(4Z,7Z,10Z,13Z,16Z)); TG(22:0/20:0/18:3(9Z,12Z,15Z)); TG(22:0/20:0/18:4(6Z,9Z,12Z,15Z)); TG(22:0/20:0/20:4(8Z,11Z,14Z,17Z)); TG(22:0/20:0/20:5(5Z,8Z,11Z,14Z,17Z)); TG(22:0/20:0/22:5(7Z,10Z,13Z,16Z,19Z)); TG(22:0/20:0/22:6(4Z,7Z,10Z,13Z,16Z,19Z)); TG(22:0/20:0/O-18:0); TG(22:0/22:0/22:0); TG(22:0/22:0/24:0); TG(22:0/22:0/14:1(9Z)); TG(22:0/22:0/16:1(9Z)); TG(22:0/22:0/18:1(11Z)); TG(22:0/22:0/18:1(9Z)); TG(22:0/22:0/20:1(11Z)); TG(22:0/22:0/20:3(5Z,8Z,11Z)); TG(22:0/22:0/22:1(13Z)); TG(22:0/22:0/24:1(15Z)); TG(22:0/22:0/18:2(9Z,12Z)); TG(22:0/22:0/18:3(6Z,9Z,12Z)); TG(22:0/22:0/20:2n6); TG(22:0/22:0/20:3n6); TG(22:0/22:0/20:4(5Z,8Z,11Z,14Z)); TG(22:0/22:0/22:2(13Z,16Z)); TG(22:0/22:0/22:4(7Z,10Z,13Z,16Z)); TG(22:0/22:0/22:5(4Z,7Z,10Z,13Z,16Z)); TG(22:0/22:0/18:3(9Z,12Z,15Z)); TG(22:0/22:0/18:4(6Z,9Z,12Z,15Z)); TG(22:0/22:0/20:4(8Z,11Z,14Z,17Z)); TG(22:0/22:0/20:5(5Z,8Z,11Z,14Z,17Z)); TG(22:0/22:0/22:5(7Z,10Z,13Z,16Z,19Z)); TG(22:0/22:0/22:6(4Z,7Z,10Z,13Z,16Z,19Z)); TG(22:0/22:0/O-18:0); TG(22:0/24:0/22:0); TG(22:0/24:0/24:0); TG(22:0/24:0/14:1(9Z)); TG(22:0/24:0/16:1(9Z)); TG(22:0/24:0/18:1(11Z)); TG(22:0/24:0/18:1(9Z)); TG(22:0/24:0/20:1(11Z)); TG(22:0/24:0/20:3(5Z,8Z,11Z)); TG(22:0/24:0/22:1(13Z)); TG(22:0/24:0/24:1(15Z)); TG(22:0/24:0/18:2(9Z,12Z)); TG(22:0/24:0/18:3(6Z,9Z,12Z)); TG(22:0/24:0/20:2n6); TG(22:0/24:0/20:3n6); TG(22:0/24:0/20:4(5Z,8Z,11Z,14Z)); TG(22:0/24:0/22:2(13Z,16Z)); TG(22:0/24:0/22:4(7Z,10Z,13Z,16Z)); TG(22:0/24:0/22:5(4Z,7Z,10Z,13Z,16Z)); TG(22:0/24:0/18:3(9Z,12Z,15Z)); TG(22:0/24:0/18:4(6Z,9Z,12Z,15Z)); TG(22:0/24:0/20:4(8Z,11Z,14Z,17Z)); TG(22:0/24:0/20:5(5Z,8Z,11Z,14Z,17Z)); TG(22:0/24:0/22:5(7Z,10Z,13Z,16Z,19Z)); TG(22:0/24:0/22:6(4Z,7Z,10Z,13Z,16Z,19Z)); TG(22:0/24:0/O-18:0); TG(22:0/14:1(9Z)/22:0); TG(22:0/14:1(9Z)/24:0); TG(22:0/14:1(9Z)/14:1(9Z)); TG(22:0/14:1(9Z)/16:1(9Z)); TG(22:0/14:1(9Z)/18:1(11Z)); TG(22:0/14:1(9Z)/18:1(9Z)); TG(22:0/14:1(9Z)/20:1(11Z)); TG(22:0/14:1(9Z)/20:3(5Z,8Z,11Z)); TG(22:0/14:1(9Z)/22:1(13Z)); TG(22:0/14:1(9Z)/24:1(15Z)); TG(22:0/14:1(9Z)/18:2(9Z,12Z)); TG(22:0/14:1(9Z)/18:3(6Z,9Z,12Z)); TG(22:0/14:1(9Z)/20:2n6); TG(22:0/14:1(9Z)/20:3n6); TG(22:0/14:1(9Z)/20:4(5Z,8Z,11Z,14Z)); TG(22:0/14:1(9Z)/22:2(13Z,16Z)); TG(22:0/14:1(9Z)/22:4(7Z,10Z,13Z,16Z)); TG(22:0/14:1(9Z)/22:5(4Z,7Z,10Z,13Z,16Z)); TG(22:0/14:1(9Z)/18:3(9Z,12Z,15Z)); TG(22:0/14:1(9Z)/18:4(6Z,9Z,12Z,15Z)); TG(22:0/14:1(9Z)/20:4(8Z,11Z,14Z,17Z)); TG(22:0/14:1(9Z)/20:5(5Z,8Z,11Z,14Z,17Z)); TG(22:0/14:1(9Z)/22:5(7Z,10Z,13Z,16Z,19Z)); TG(22:0/14:1(9Z)/22:6(4Z,7Z,10Z,13Z,16Z,19Z)); TG(22:0/14:1(9Z)/O-18:0); TG(22:0/16:1(9Z)/22:0); TG(22:0/16:1(9Z)/24:0); TG(22:0/16:1(9Z)/14:1(9Z)); TG(22:0/16:1(9Z)/16:1(9Z)); TG(22:0/16:1(9Z)/18:1(11Z)); TG(22:0/16:1(9Z)/18:1(9Z)); TG(22:0/16:1(9Z)/20:1(11Z)); TG(22:0/16:1(9Z)/20:3(5Z,8Z,11Z)); TG(22:0/16:1(9Z)/22:1(13Z)); TG(22:0/16:1(9Z)/24:1(15Z)); TG(22:0/16:1(9Z)/18:2(9Z,12Z)); TG(22:0/16:1(9Z)/18:3(6Z,9Z,12Z)); TG(22:0/16:1(9Z)/20:2n6); TG(22:0/16:1(9Z)/20:3n6); TG(22:0/16:1(9Z)/20:4(5Z,8Z,11Z,14Z)); TG(22:0/16:1(9Z)/22:2(13Z,16Z)); TG(22:0/16:1(9Z)/22:4(7Z,10Z,13Z,16Z)); TG(22:0/16:1(9Z)/22:5(4Z,7Z,10Z,13Z,16Z)); TG(22:0/16:1(9Z)/18:3(9Z,12Z,15Z)); TG(22:0/16:1(9Z)/18:4(6Z,9Z,12Z,15Z)); TG(22:0/16:1(9Z)/20:4(8Z,11Z,14Z,17Z)); TG(22:0/16:1(9Z)/20:5(5Z,8Z,11Z,14Z,17Z)); TG(22:0/16:1(9Z)/22:5(7Z,10Z,13Z,16Z,19Z)); TG(22:0/16:1(9Z)/22:6(4Z,7Z,10Z,13Z,16Z,19Z)); TG(22:0/16:1(9Z)/O-18:0); TG(22:0/18:1(11Z)/22:0); TG(22:0/18:1(11Z)/24:0); TG(22:0/18:1(11Z)/14:1(9Z)); TG(22:0/18:1(11Z)/16:1(9Z)); TG(22:0/18:1(11Z)/18:1(11Z)); TG(22:0/18:1(11Z)/18:1(9Z)); TG(22:0/18:1(11Z)/20:1(11Z)); TG(22:0/18:1(11Z)/20:3(5Z,8Z,11Z)); TG(22:0/18:1(11Z)/22:1(13Z)); TG(22:0/18:1(11Z)/24:1(15Z)); TG(22:0/18:1(11Z)/18:2(9Z,12Z)); TG(22:0/18:1(11Z)/18:3(6Z,9Z,12Z)); TG(22:0/18:1(11Z)/20:2n6); TG(22:0/18:1(11Z)/20:3n6); TG(22:0/18:1(11Z)/20:4(5Z,8Z,11Z,14Z)); TG(22:0/18:1(11Z)/22:2(13Z,16Z)); TG(22:0/18:1(11Z)/22:4(7Z,10Z,13Z,16Z)); TG(22:0/18:1(11Z)/22:5(4Z,7Z,10Z,13Z,16Z)); TG(22:0/18:1(11Z)/18:3(9Z,12Z,15Z)); TG(22:0/18:1(11Z)/18:4(6Z,9Z,12Z,15Z)); TG(22:0/18:1(11Z)/20:4(8Z,11Z,14Z,17Z)); TG(22:0/18:1(11Z)/20:5(5Z,8Z,11Z,14Z,17Z)); TG(22:0/18:1(11Z)/22:5(7Z,10Z,13Z,16Z,19Z)); TG(22:0/18:1(11Z)/22:6(4Z,7Z,10Z,13Z,16Z,19Z)); TG(22:0/18:1(11Z)/O-18:0); TG(22:0/18:1(9Z)/22:0); TG(22:0/18:1(9Z)/24:0); TG(22:0/18:1(9Z)/14:1(9Z)); TG(22:0/18:1(9Z)/16:1(9Z)); TG(22:0/18:1(9Z)/18:1(11Z)); TG(22:0/18:1(9Z)/18:1(9Z)); TG(22:0/18:1(9Z)/20:1(11Z)); TG(22:0/18:1(9Z)/20:3(5Z,8Z,11Z)); TG(22:0/18:1(9Z)/22:1(13Z)); TG(22:0/18:1(9Z)/24:1(15Z)); TG(22:0/18:1(9Z)/18:2(9Z,12Z)); TG(22:0/18:1(9Z)/18:3(6Z,9Z,12Z)); TG(22:0/18:1(9Z)/20:2n6); TG(22:0/18:1(9Z)/20:3n6); TG(22:0/18:1(9Z)/20:4(5Z,8Z,11Z,14Z)); TG(22:0/18:1(9Z)/22:2(13Z,16Z)); TG(22:0/18:1(9Z)/22:4(7Z,10Z,13Z,16Z)); TG(22:0/18:1(9Z)/22:5(4Z,7Z,10Z,13Z,16Z)); TG(22:0/18:1(9Z)/18:3(9Z,12Z,15Z)); TG(22:0/18:1(9Z)/18:4(6Z,9Z,12Z,15Z)); TG(22:0/18:1(9Z)/20:4(8Z,11Z,14Z,17Z)); TG(22:0/18:1(9Z)/20:5(5Z,8Z,11Z,14Z,17Z)); TG(22:0/18:1(9Z)/22:5(7Z,10Z,13Z,16Z,19Z)); TG(22:0/18:1(9Z)/22:6(4Z,7Z,10Z,13Z,16Z,19Z)); TG(22:0/18:1(9Z)/O-18:0); TG(22:0/20:1(11Z)/22:0); TG(22:0/20:1(11Z)/24:0); TG(22:0/20:1(11Z)/14:1(9Z)); TG(22:0/20:1(11Z)/16:1(9Z)); TG(22:0/20:1(11Z)/18:1(11Z)); TG(22:0/20:1(11Z)/18:1(9Z)); TG(22:0/20:1(11Z)/20:1(11Z)); TG(22:0/20:1(11Z)/20:3(5Z,8Z,11Z)); TG(22:0/20:1(11Z)/22:1(13Z)); TG(22:0/20:1(11Z)/24:1(15Z)); TG(22:0/20:1(11Z)/18:2(9Z,12Z)); TG(22:0/20:1(11Z)/18:3(6Z,9Z,12Z)); TG(22:0/20:1(11Z)/20:2n6); TG(22:0/20:1(11Z)/20:3n6); TG(22:0/20:1(11Z)/20:4(5Z,8Z,11Z,14Z)); TG(22:0/20:1(11Z)/22:2(13Z,16Z)); TG(22:0/20:1(11Z)/22:4(7Z,10Z,13Z,16Z)); TG(22:0/20:1(11Z)/22:5(4Z,7Z,10Z,13Z,16Z)); TG(22:0/20:1(11Z)/18:3(9Z,12Z,15Z)); TG(22:0/20:1(11Z)/18:4(6Z,9Z,12Z,15Z)); TG(22:0/20:1(11Z)/20:4(8Z,11Z,14Z,17Z)); TG(22:0/20:1(11Z)/20:5(5Z,8Z,11Z,14Z,17Z)); TG(22:0/20:1(11Z)/22:5(7Z,10Z,13Z,16Z,19Z)); TG(22:0/20:1(11Z)/22:6(4Z,7Z,10Z,13Z,16Z,19Z)); TG(22:0/20:1(11Z)/O-18:0); TG(22:0/20:3(5Z,8Z,11Z)/22:0); TG(22:0/20:3(5Z,8Z,11Z)/24:0); TG(22:0/20:3(5Z,8Z,11Z)/14:1(9Z)); TG(22:0/20:3(5Z,8Z,11Z)/16:1(9Z)); TG(22:0/20:3(5Z,8Z,11Z)/18:1(11Z)); TG(22:0/20:3(5Z,8Z,11Z)/18:1(9Z)); TG(22:0/20:3(5Z,8Z,11Z)/20:1(11Z)); TG(22:0/20:3(5Z,8Z,11Z)/20:3(5Z,8Z,11Z)); TG(22:0/20:3(5Z,8Z,11Z)/22:1(13Z)); TG(22:0/20:3(5Z,8Z,11Z)/24:1(15Z)); TG(22:0/20:3(5Z,8Z,11Z)/18:2(9Z,12Z)); TG(22:0/20:3(5Z,8Z,11Z)/18:3(6Z,9Z,12Z)); TG(22:0/20:3(5Z,8Z,11Z)/20:2n6); TG(22:0/20:3(5Z,8Z,11Z)/20:3n6); TG(22:0/20:3(5Z,8Z,11Z)/20:4(5Z,8Z,11Z,14Z)); TG(22:0/20:3(5Z,8Z,11Z)/22:2(13Z,16Z)); TG(22:0/20:3(5Z,8Z,11Z)/22:4(7Z,10Z,13Z,16Z)); TG(22:0/20:3(5Z,8Z,11Z)/22:5(4Z,7Z,10Z,13Z,16Z)); TG(22:0/20:3(5Z,8Z,11Z)/18:3(9Z,12Z,15Z)); TG(22:0/20:3(5Z,8Z,11Z)/18:4(6Z,9Z,12Z,15Z)); TG(22:0/20:3(5Z,8Z,11Z)/20:4(8Z,11Z,14Z,17Z)); TG(22:0/20:3(5Z,8Z,11Z)/20:5(5Z,8Z,11Z,14Z,17Z)); TG(22:0/20:3(5Z,8Z,11Z)/22:5(7Z,10Z,13Z,16Z,19Z)); TG(22:0/20:3(5Z,8Z,11Z)/22:6(4Z,7Z,10Z,13Z,16Z,19Z)); TG(22:0/20:3(5Z,8Z,11Z)/O-18:0); TG(22:0/22:1(13Z)/22:0); TG(22:0/22:1(13Z)/24:0); TG(22:0/22:1(13Z)/14:1(9Z)); TG(22:0/22:1(13Z)/16:1(9Z)); TG(22:0/22:1(13Z)/18:1(11Z)); TG(22:0/22:1(13Z)/18:1(9Z)); TG(22:0/22:1(13Z)/20:1(11Z)); TG(22:0/22:1(13Z)/20:3(5Z,8Z,11Z)); TG(22:0/22:1(13Z)/22:1(13Z)); TG(22:0/22:1(13Z)/24:1(15Z)); TG(22:0/22:1(13Z)/18:2(9Z,12Z)); TG(22:0/22:1(13Z)/18:3(6Z,9Z,12Z)); TG(22:0/22:1(13Z)/20:2n6); TG(22:0/22:1(13Z)/20:3n6); TG(22:0/22:1(13Z)/20:4(5Z,8Z,11Z,14Z)); TG(22:0/22:1(13Z)/22:2(13Z,16Z)); TG(22:0/22:1(13Z)/22:4(7Z,10Z,13Z,16Z)); TG(22:0/22:1(13Z)/22:5(4Z,7Z,10Z,13Z,16Z)); TG(22:0/22:1(13Z)/18:3(9Z,12Z,15Z)); TG(22:0/22:1(13Z)/18:4(6Z,9Z,12Z,15Z)); TG(22:0/22:1(13Z)/20:4(8Z,11Z,14Z,17Z)); TG(22:0/22:1(13Z)/20:5(5Z,8Z,11Z,14Z,17Z)); TG(22:0/22:1(13Z)/22:5(7Z,10Z,13Z,16Z,19Z)); TG(22:0/22:1(13Z)/22:6(4Z,7Z,10Z,13Z,16Z,19Z)); TG(22:0/22:1(13Z)/O-18:0); TG(22:0/24:1(15Z)/22:0); TG(22:0/24:1(15Z)/24:0); TG(22:0/24:1(15Z)/14:1(9Z)); TG(22:0/24:1(15Z)/16:1(9Z)); TG(22:0/24:1(15Z)/18:1(11Z)); TG(22:0/24:1(15Z)/18:1(9Z)); TG(22:0/24:1(15Z)/20:1(11Z)); TG(22:0/24:1(15Z)/20:3(5Z,8Z,11Z)); TG(22:0/24:1(15Z)/22:1(13Z)); TG(22:0/24:1(15Z)/24:1(15Z)); TG(22:0/24:1(15Z)/18:2(9Z,12Z)); TG(22:0/24:1(15Z)/18:3(6Z,9Z,12Z)); TG(22:0/24:1(15Z)/20:2n6); TG(22:0/24:1(15Z)/20:3n6); TG(22:0/24:1(15Z)/20:4(5Z,8Z,11Z,14Z)); TG(22:0/24:1(15Z)/22:2(13Z,16Z)); TG(22:0/24:1(15Z)/22:4(7Z,10Z,13Z,16Z)); TG(22:0/24:1(15Z)/22:5(4Z,7Z,10Z,13Z,16Z)); TG(22:0/24:1(15Z)/18:3(9Z,12Z,15Z)); TG(22:0/24:1(15Z)/18:4(6Z,9Z,12Z,15Z)); TG(22:0/24:1(15Z)/20:4(8Z,11Z,14Z,17Z)); TG(22:0/24:1(15Z)/20:5(5Z,8Z,11Z,14Z,17Z)); TG(22:0/24:1(15Z)/22:5(7Z,10Z,13Z,16Z,19Z)); TG(22:0/24:1(15Z)/22:6(4Z,7Z,10Z,13Z,16Z,19Z)); TG(22:0/24:1(15Z)/O-18:0); TG(22:0/18:2(9Z,12Z)/22:0); TG(22:0/18:2(9Z,12Z)/24:0); TG(22:0/18:2(9Z,12Z)/14:1(9Z)); TG(22:0/18:2(9Z,12Z)/16:1(9Z)); TG(22:0/18:2(9Z,12Z)/18:1(11Z)); TG(22:0/18:2(9Z,12Z)/18:1(9Z)); TG(22:0/18:2(9Z,12Z)/20:1(11Z)); TG(22:0/18:2(9Z,12Z)/20:3(5Z,8Z,11Z)); TG(22:0/18:2(9Z,12Z)/22:1(13Z)); TG(22:0/18:2(9Z,12Z)/24:1(15Z)); TG(22:0/18:2(9Z,12Z)/18:2(9Z,12Z)); TG(22:0/18:2(9Z,12Z)/18:3(6Z,9Z,12Z)); TG(22:0/18:2(9Z,12Z)/20:2n6); TG(22:0/18:2(9Z,12Z)/20:3n6); TG(22:0/18:2(9Z,12Z)/20:4(5Z,8Z,11Z,14Z)); TG(22:0/18:2(9Z,12Z)/22:2(13Z,16Z)); TG(22:0/18:2(9Z,12Z)/22:4(7Z,10Z,13Z,16Z)); TG(22:0/18:2(9Z,12Z)/22:5(4Z,7Z,10Z,13Z,16Z)); TG(22:0/18:2(9Z,12Z)/18:3(9Z,12Z,15Z)); TG(22:0/18:2(9Z,12Z)/18:4(6Z,9Z,12Z,15Z)); TG(22:0/18:2(9Z,12Z)/20:4(8Z,11Z,14Z,17Z)); TG(22:0/18:2(9Z,12Z)/20:5(5Z,8Z,11Z,14Z,17Z)); TG(22:0/18:2(9Z,12Z)/22:5(7Z,10Z,13Z,16Z,19Z)); TG(22:0/18:2(9Z,12Z)/22:6(4Z,7Z,10Z,13Z,16Z,19Z)); TG(22:0/18:2(9Z,12Z)/O-18:0); TG(22:0/18:3(6Z,9Z,12Z)/22:0); TG(22:0/18:3(6Z,9Z,12Z)/24:0); TG(22:0/18:3(6Z,9Z,12Z)/14:1(9Z)); TG(22:0/18:3(6Z,9Z,12Z)/16:1(9Z)); TG(22:0/18:3(6Z,9Z,12Z)/18:1(11Z)); TG(22:0/18:3(6Z,9Z,12Z)/18:1(9Z)); TG(22:0/18:3(6Z,9Z,12Z)/20:1(11Z)); TG(22:0/18:3(6Z,9Z,12Z)/20:3(5Z,8Z,11Z)); TG(22:0/18:3(6Z,9Z,12Z)/22:1(13Z)); TG(22:0/18:3(6Z,9Z,12Z)/24:1(15Z)); TG(22:0/18:3(6Z,9Z,12Z)/18:2(9Z,12Z)); TG(22:0/18:3(6Z,9Z,12Z)/18:3(6Z,9Z,12Z)); TG(22:0/18:3(6Z,9Z,12Z)/20:2n6); TG(22:0/18:3(6Z,9Z,12Z)/20:3n6); TG(22:0/18:3(6Z,9Z,12Z)/20:4(5Z,8Z,11Z,14Z)); TG(22:0/18:3(6Z,9Z,12Z)/22:2(13Z,16Z)); TG(22:0/18:3(6Z,9Z,12Z)/22:4(7Z,10Z,13Z,16Z)); TG(22:0/18:3(6Z,9Z,12Z)/22:5(4Z,7Z,10Z,13Z,16Z)); TG(22:0/18:3(6Z,9Z,12Z)/18:3(9Z,12Z,15Z)); TG(22:0/18:3(6Z,9Z,12Z)/18:4(6Z,9Z,12Z,15Z)); TG(22:0/18:3(6Z,9Z,12Z)/20:4(8Z,11Z,14Z,17Z)); TG(22:0/18:3(6Z,9Z,12Z)/20:5(5Z,8Z,11Z,14Z,17Z)); TG(22:0/18:3(6Z,9Z,12Z)/22:5(7Z,10Z,13Z,16Z,19Z)); TG(22:0/18:3(6Z,9Z,12Z)/22:6(4Z,7Z,10Z,13Z,16Z,19Z)); TG(22:0/18:3(6Z,9Z,12Z)/O-18:0); TG(22:0/20:2n6/22:0); TG(22:0/20:2n6/24:0); TG(22:0/20:2n6/14:1(9Z)); TG(22:0/20:2n6/16:1(9Z)); TG(22:0/20:2n6/18:1(11Z)); TG(22:0/20:2n6/18:1(9Z)); TG(22:0/20:2n6/20:1(11Z)); TG(22:0/20:2n6/20:3(5Z,8Z,11Z)); TG(22:0/20:2n6/22:1(13Z)); TG(22:0/20:2n6/24:1(15Z)); TG(22:0/20:2n6/18:2(9Z,12Z)); TG(22:0/20:2n6/18:3(6Z,9Z,12Z)); TG(22:0/20:2n6/20:2n6); TG(22:0/20:2n6/20:3n6); TG(22:0/20:2n6/20:4(5Z,8Z,11Z,14Z)); TG(22:0/20:2n6/22:2(13Z,16Z)); TG(22:0/20:2n6/22:4(7Z,10Z,13Z,16Z)); TG(22:0/20:2n6/22:5(4Z,7Z,10Z,13Z,16Z)); TG(22:0/20:2n6/18:3(9Z,12Z,15Z)); TG(22:0/20:2n6/18:4(6Z,9Z,12Z,15Z)); TG(22:0/20:2n6/20:4(8Z,11Z,14Z,17Z)); TG(22:0/20:2n6/20:5(5Z,8Z,11Z,14Z,17Z)); TG(22:0/20:2n6/22:5(7Z,10Z,13Z,16Z,19Z)); TG(22:0/20:2n6/22:6(4Z,7Z,10Z,13Z,16Z,19Z)); TG(22:0/20:2n6/O-18:0); TG(22:0/20:3n6/22:0); TG(22:0/20:3n6/24:0); TG(22:0/20:3n6/14:1(9Z)); TG(22:0/20:3n6/16:1(9Z)); TG(22:0/20:3n6/18:1(11Z)); TG(22:0/20:3n6/18:1(9Z)); TG(22:0/20:3n6/20:1(11Z)); TG(22:0/20:3n6/20:3(5Z,8Z,11Z)); TG(22:0/20:3n6/22:1(13Z)); TG(22:0/20:3n6/24:1(15Z)); TG(22:0/20:3n6/18:2(9Z,12Z)); TG(22:0/20:3n6/18:3(6Z,9Z,12Z)); TG(22:0/20:3n6/20:2n6); TG(22:0/20:3n6/20:3n6); TG(22:0/20:3n6/20:4(5Z,8Z,11Z,14Z)); TG(22:0/20:3n6/22:2(13Z,16Z)); TG(22:0/20:3n6/22:4(7Z,10Z,13Z,16Z)); TG(22:0/20:3n6/22:5(4Z,7Z,10Z,13Z,16Z)); TG(22:0/20:3n6/18:3(9Z,12Z,15Z)); TG(22:0/20:3n6/18:4(6Z,9Z,12Z,15Z)); TG(22:0/20:3n6/20:4(8Z,11Z,14Z,17Z)); TG(22:0/20:3n6/20:5(5Z,8Z,11Z,14Z,17Z)); TG(22:0/20:3n6/22:5(7Z,10Z,13Z,16Z,19Z)); TG(22:0/20:3n6/22:6(4Z,7Z,10Z,13Z,16Z,19Z)); TG(22:0/20:3n6/O-18:0); TG(22:0/20:4(5Z,8Z,11Z,14Z)/22:0); TG(22:0/20:4(5Z,8Z,11Z,14Z)/24:0); TG(22:0/20:4(5Z,8Z,11Z,14Z)/14:1(9Z)); TG(22:0/20:4(5Z,8Z,11Z,14Z)/16:1(9Z)); TG(22:0/20:4(5Z,8Z,11Z,14Z)/18:1(11Z)); TG(22:0/20:4(5Z,8Z,11Z,14Z)/18:1(9Z)); TG(22:0/20:4(5Z,8Z,11Z,14Z)/20:1(11Z)); TG(22:0/20:4(5Z,8Z,11Z,14Z)/20:3(5Z,8Z,11Z)); TG(22:0/20:4(5Z,8Z,11Z,14Z)/22:1(13Z)); TG(22:0/20:4(5Z,8Z,11Z,14Z)/24:1(15Z)); TG(22:0/20:4(5Z,8Z,11Z,14Z)/18:2(9Z,12Z)); TG(22:0/20:4(5Z,8Z,11Z,14Z)/18:3(6Z,9Z,12Z)); TG(22:0/20:4(5Z,8Z,11Z,14Z)/20:2n6); TG(22:0/20:4(5Z,8Z,11Z,14Z)/20:3n6); TG(22:0/20:4(5Z,8Z,11Z,14Z)/20:4(5Z,8Z,11Z,14Z)); TG(22:0/20:4(5Z,8Z,11Z,14Z)/22:2(13Z,16Z)); TG(22:0/20:4(5Z,8Z,11Z,14Z)/22:4(7Z,10Z,13Z,16Z)); TG(22:0/20:4(5Z,8Z,11Z,14Z)/22:5(4Z,7Z,10Z,13Z,16Z)); TG(22:0/20:4(5Z,8Z,11Z,14Z)/18:3(9Z,12Z,15Z)); TG(22:0/20:4(5Z,8Z,11Z,14Z)/18:4(6Z,9Z,12Z,15Z)); TG(22:0/20:4(5Z,8Z,11Z,14Z)/20:4(8Z,11Z,14Z,17Z)); TG(22:0/20:4(5Z,8Z,11Z,14Z)/20:5(5Z,8Z,11Z,14Z,17Z)); TG(22:0/20:4(5Z,8Z,11Z,14Z)/22:5(7Z,10Z,13Z,16Z,19Z)); TG(22:0/20:4(5Z,8Z,11Z,14Z)/22:6(4Z,7Z,10Z,13Z,16Z,19Z)); TG(22:0/20:4(5Z,8Z,11Z,14Z)/O-18:0); TG(22:0/22:2(13Z,16Z)/22:0); TG(22:0/22:2(13Z,16Z)/24:0); TG(22:0/22:2(13Z,16Z)/14:1(9Z)); TG(22:0/22:2(13Z,16Z)/16:1(9Z)); TG(22:0/22:2(13Z,16Z)/18:1(11Z)); TG(22:0/22:2(13Z,16Z)/18:1(9Z)); TG(22:0/22:2(13Z,16Z)/20:1(11Z)); TG(22:0/22:2(13Z,16Z)/20:3(5Z,8Z,11Z)); TG(22:0/22:2(13Z,16Z)/22:1(13Z)); TG(22:0/22:2(13Z,16Z)/24:1(15Z)); TG(22:0/22:2(13Z,16Z)/18:2(9Z,12Z)); TG(22:0/22:2(13Z,16Z)/18:3(6Z,9Z,12Z)); TG(22:0/22:2(13Z,16Z)/20:2n6); TG(22:0/22:2(13Z,16Z)/20:3n6); TG(22:0/22:2(13Z,16Z)/20:4(5Z,8Z,11Z,14Z)); TG(22:0/22:2(13Z,16Z)/22:2(13Z,16Z)); TG(22:0/22:2(13Z,16Z)/22:4(7Z,10Z,13Z,16Z)); TG(22:0/22:2(13Z,16Z)/22:5(4Z,7Z,10Z,13Z,16Z)); TG(22:0/22:2(13Z,16Z)/18:3(9Z,12Z,15Z)); TG(22:0/22:2(13Z,16Z)/18:4(6Z,9Z,12Z,15Z)); TG(22:0/22:2(13Z,16Z)/20:4(8Z,11Z,14Z,17Z)); TG(22:0/22:2(13Z,16Z)/20:5(5Z,8Z,11Z,14Z,17Z)); TG(22:0/22:2(13Z,16Z)/22:5(7Z,10Z,13Z,16Z,19Z)); TG(22:0/22:2(13Z,16Z)/22:6(4Z,7Z,10Z,13Z,16Z,19Z)); TG(22:0/22:2(13Z,16Z)/O-18:0); TG(22:0/22:4(7Z,10Z,13Z,16Z)/22:0); TG(22:0/22:4(7Z,10Z,13Z,16Z)/24:0); TG(22:0/22:4(7Z,10Z,13Z,16Z)/14:1(9Z)); TG(22:0/22:4(7Z,10Z,13Z,16Z)/16:1(9Z)); TG(22:0/22:4(7Z,10Z,13Z,16Z)/18:1(11Z)); TG(22:0/22:4(7Z,10Z,13Z,16Z)/18:1(9Z)); TG(22:0/22:4(7Z,10Z,13Z,16Z)/20:1(11Z)); TG(22:0/22:4(7Z,10Z,13Z,16Z)/20:3(5Z,8Z,11Z)); TG(22:0/22:4(7Z,10Z,13Z,16Z)/22:1(13Z)); TG(22:0/22:4(7Z,10Z,13Z,16Z)/24:1(15Z)); TG(22:0/22:4(7Z,10Z,13Z,16Z)/18:2(9Z,12Z)); TG(22:0/22:4(7Z,10Z,13Z,16Z)/18:3(6Z,9Z,12Z)); TG(22:0/22:4(7Z,10Z,13Z,16Z)/20:2n6); TG(22:0/22:4(7Z,10Z,13Z,16Z)/20:3n6); TG(22:0/22:4(7Z,10Z,13Z,16Z)/20:4(5Z,8Z,11Z,14Z)); TG(22:0/22:4(7Z,10Z,13Z,16Z)/22:2(13Z,16Z)); TG(22:0/22:4(7Z,10Z,13Z,16Z)/22:4(7Z,10Z,13Z,16Z)); TG(22:0/22:4(7Z,10Z,13Z,16Z)/22:5(4Z,7Z,10Z,13Z,16Z)); TG(22:0/22:4(7Z,10Z,13Z,16Z)/18:3(9Z,12Z,15Z)); TG(22:0/22:4(7Z,10Z,13Z,16Z)/18:4(6Z,9Z,12Z,15Z)); TG(22:0/22:4(7Z,10Z,13Z,16Z)/20:4(8Z,11Z,14Z,17Z)); TG(22:0/22:4(7Z,10Z,13Z,16Z)/20:5(5Z,8Z,11Z,14Z,17Z)); TG(22:0/22:4(7Z,10Z,13Z,16Z)/22:5(7Z,10Z,13Z,16Z,19Z)); TG(22:0/22:4(7Z,10Z,13Z,16Z)/22:6(4Z,7Z,10Z,13Z,16Z,19Z)); TG(22:0/22:4(7Z,10Z,13Z,16Z)/O-18:0); TG(22:0/22:5(4Z,7Z,10Z,13Z,16Z)/22:0); TG(22:0/22:5(4Z,7Z,10Z,13Z,16Z)/24:0); TG(22:0/22:5(4Z,7Z,10Z,13Z,16Z)/14:1(9Z)); TG(22:0/22:5(4Z,7Z,10Z,13Z,16Z)/16:1(9Z))